# Metabolic pathways - Paraglaciecola mesophila (part 4 of 8)
KEGG pathway pmes01100
Organism: Paraglaciecola mesophila (Prokaryotes > Bacteria > other Gammaproteobacteria > Paraglaciecola)
The steps and any description are KEGG's general ones. This genome's genes are matched to them by orthology.

Betaine biosynthesis, choline => betaine (module M00555, complete in this genome):
Step 2: Betaine aldehyde <=> Betaine. Betaine aldehyde + NAD+ + H2O <=> Betaine + NADH + 2 H+ (R02565, EC 1.2.1.8). Catalysed by betaine-aldehyde dehydrogenase: FX988_04264. Alternatively: Betaine aldehyde + NADP+ + H2O <=> Betaine + NADPH + 2 H+ (R02566, EC 1.2.1.8). Catalysed by betaine-aldehyde dehydrogenase: FX988_04264.

Phosphatidylethanolamine (PE) biosynthesis, PA => PS => PE (module M00093, complete in this genome):
Step 1: Phosphatidate <=> CDP-diacylglycerol. CTP + Phosphatidate <=> Diphosphate + CDP-diacylglycerol (R01799, EC 2.7.7.41). Catalysed by phosphatidate cytidylyltransferase: FX988_01448.
Step 2: CDP-diacylglycerol <=> Phosphatidylserine. CDP-diacylglycerol + L-Serine <=> CMP + Phosphatidylserine (R01800, EC 2.7.8.8). Catalysed by CDP-diacylglycerol---serine O-phosphatidyltransferase: FX988_01363.
Step 3: Phosphatidylserine <=> Phosphatidylethanolamine. Phosphatidylserine <=> Phosphatidylethanolamine + CO2 (R02055, EC 4.1.1.65). Catalysed by phosphatidylserine decarboxylase: FX988_03456.

Arginine biosynthesis, ornithine => arginine (module M00844, complete in this genome):
Step 1: Carbamoyl phosphate + L-Ornithine <=> L-Citrulline. Carbamoyl phosphate + L-Ornithine <=> Orthophosphate + L-Citrulline (R01398, EC 2.1.3.3). Catalysed by ornithine carbamoyltransferase: FX988_01747.
Step 2: L-Citrulline + L-Aspartate <=> N-(L-Arginino)succinate. ATP + L-Citrulline + L-Aspartate <=> AMP + Diphosphate + N-(L-Arginino)succinate (R01954, EC 6.3.4.5). Catalysed by argininosuccinate synthase: FX988_01748.
Step 3: N-(L-Arginino)succinate <=> L-Arginine + Fumarate. N-(L-Arginino)succinate <=> Fumarate + L-Arginine (R01086, EC 4.3.2.1). Catalysed by argininosuccinate lyase: FX988_01749.

GDP-Man biosynthesis, Fru-6P => GDP-Man (module M01000, complete in this genome):
Step 1: D-Fructose 6-phosphate <=> D-Mannose 6-phosphate. D-Mannose 6-phosphate <=> D-Fructose 6-phosphate (R00772, EC 5.3.1.8). Catalysed by mannose-6-phosphate isomerase: FX988_03271.
Step 2: D-Mannose 6-phosphate <=> D-Mannose 1-phosphate (R01818, EC 5.4.2.8). Catalysed by phosphomannomutase: FX988_00078.
Step 3: D-Mannose 1-phosphate <=> GDP-mannose. GTP + D-Mannose 1-phosphate <=> Diphosphate + GDP-mannose (R00885, EC 2.7.7.13). Catalysed by mannose-1-phosphate guanylyltransferase: FX988_00077.

Cysteine biosynthesis, serine => cysteine (module M00021, complete in this genome):
Step 1: L-Serine <=> O-Acetyl-L-serine. L-Serine + Acetyl-CoA <=> O-Acetyl-L-serine + CoA (R00586, EC 2.3.1.30). Catalysed by serine O-acetyltransferase: FX988_01466, FX988_01632, FX988_02412.
Step 2: O-Acetyl-L-serine + Hydrogen sulfide <=> L-Cysteine. O-Acetyl-L-serine + Hydrogen sulfide <=> L-Cysteine + Acetate (R00897, EC 2.5.1.47). Catalysed by cysteine synthase: FX988_00149, FX988_00884.

Glutathione biosynthesis, glutamate => glutathione (module M00118, complete in this genome):
Step 1: L-Glutamate <=> gamma-L-Glutamyl-L-cysteine. ATP + L-Glutamate + L-Cysteine <=> ADP + Orthophosphate + gamma-L-Glutamyl-L-cysteine (R00894, EC 6.3.2.2). Catalysed by glutamate---cysteine ligase: FX988_01321.
Step 2: gamma-L-Glutamyl-L-cysteine <=> Glutathione. ATP + gamma-L-Glutamyl-L-cysteine + Glycine <=> ADP + Orthophosphate + Glutathione (R00497, EC 6.3.2.3). Catalysed by glutathione synthase: FX988_01550.

Glycogen degradation, glycogen => glucose-6P (module M00855, complete in this genome):
Step 1: Starch <=> D-Glucose 1-phosphate. Starch + Orthophosphate <=> Amylose + D-Glucose 1-phosphate (R02111, EC 2.4.1.1). Catalysed by glycogen phosphorylase: FX988_00373; 4-alpha-glucanotransferase: FX988_00999; pullulanase: FX988_00603.
Step 2: D-Glucose 1-phosphate <=> D-Glucose 6-phosphate (R08639, EC 5.4.2.2). Catalysed by phosphoglucomutase: FX988_00372.

Proline degradation, proline => glutamate (module M00970, complete in this genome):
Step 1: L-Proline <=> (S)-1-Pyrroline-5-carboxylate. L-Proline + Quinone <=> (S)-1-Pyrroline-5-carboxylate + Hydroquinone (R01253, EC 1.5.5.2). Catalysed by RHH-type transcriptional regulator, proline utilization regulon repressor / proline dehydrogenase / delta 1-pyrroline-5-carboxylate dehydrogenase: FX988_00352.
Step 2: (S)-1-Pyrroline-5-carboxylate <=> L-Glutamate 5-semialdehyde. L-Glutamate 5-semialdehyde <=> (S)-1-Pyrroline-5-carboxylate + H2O (R03314). Non-enzymatic.
Step 3: L-Glutamate 5-semialdehyde <=> L-Glutamate. L-Glutamate 5-semialdehyde + NADP+ + H2O <=> L-Glutamate + NADPH + H+ (R13148, EC 1.2.1.88). Catalysed by RHH-type transcriptional regulator, proline utilization regulon repressor / proline dehydrogenase / delta 1-pyrroline-5-carboxylate dehydrogenase: FX988_00352.

UDP-GlcA/GalA biosynthesis, UDP-Glc => UDP-GlcA => UDP-GalA (module M00999, complete in this genome):
Step 1: UDP-glucose <=> UDP-glucuronate. UDP-glucose + H2O + 2 NAD+ <=> UDP-glucuronate + 2 NADH + 2 H+ (R00286, EC 1.1.1.22). Catalysed by UDPglucose 6-dehydrogenase: FX988_03708.
Step 2: UDP-glucuronate <=> UDP-D-galacturonate (R01385, EC 5.1.3.6). Catalysed by UDP-glucuronate 4-epimerase: FX988_01495.

Reductive pentose phosphate cycle (Calvin cycle) (module M00165, partly present):
Step 1: CO2 + D-Ribulose 1,5-bisphosphate <=> 3-Phospho-D-glycerate. Reaction R00024. No gene is listed for this step.
Step 2: 3-Phospho-D-glycerate <=> 3-Phospho-D-glyceroyl phosphate. Reaction R01512 (FX988_03602), as in step 7 of module M00001.
Step 3: 3-Phospho-D-glyceroyl phosphate <=> D-Glyceraldehyde 3-phosphate. Reaction R01061 (FX988_00994, FX988_01000), as in step 6 of module M00001.
Step 4: D-Glyceraldehyde 3-phosphate <=> Glycerone phosphate. Reaction R01015 (FX988_01058), as in step 5 of module M00001.
Step 5: D-Glyceraldehyde 3-phosphate + Glycerone phosphate <=> D-Fructose 1,6-bisphosphate. Reaction R01068 (FX988_03603), as in step 4 of module M00001.
Step 6: D-Fructose 1,6-bisphosphate <=> D-Fructose 6-phosphate. Reaction R00762 (FX988_02466), as in step 8 of module M00003.
Step 7: D-Fructose 6-phosphate + D-Glyceraldehyde 3-phosphate <=> D-Erythrose 4-phosphate + D-Xylulose 5-phosphate. Reaction R01067 (FX988_03600), as in step 8 of module M00004.
Step 8: D-Erythrose 4-phosphate + Glycerone phosphate <=> Sedoheptulose 1,7-bisphosphate. Sedoheptulose 1,7-bisphosphate <=> Glycerone phosphate + D-Erythrose 4-phosphate (R01829, EC 4.1.2.13). Catalysed by fructose-bisphosphate aldolase, class I: FX988_03603.
Step 9: From the product of step 7: D-Erythrose 4-phosphate + D-Fructose 6-phosphate <=> Sedoheptulose 7-phosphate + D-Glyceraldehyde 3-phosphate. Reaction R08575 (FX988_03295), as in step 7 of module M00004.
Step 10: From the product of step 8: Sedoheptulose 1,7-bisphosphate <=> Sedoheptulose 7-phosphate. Reaction R01845. No gene is listed for this step.
Step 11: Sedoheptulose 7-phosphate + D-Glyceraldehyde 3-phosphate <=> D-Ribose 5-phosphate + D-Xylulose 5-phosphate. Reaction R01641 (FX988_03600), as in step 6 of module M00004.
Step 12: D-Ribose 5-phosphate <=> D-Ribulose 5-phosphate. Reaction R01056 (FX988_03432), as in step 5 of module M00004.
Step 13: From the product of step 11: D-Xylulose 5-phosphate <=> D-Ribulose 5-phosphate. Reaction R01529 (FX988_01925), as in step 4 of module M00004.
Step 14: D-Ribulose 5-phosphate <=> D-Ribulose 1,5-bisphosphate. ATP + D-Ribulose 5-phosphate <=> ADP + D-Ribulose 1,5-bisphosphate (R01523, EC 2.7.1.19). Catalysed by phosphoribulokinase: FX988_02484.

KDO2-lipid A biosynthesis, Raetz pathway, LpxL-LpxM type (module M00060, partly present):
Step 1: UDP-N-acetyl-alpha-D-glucosamine <=> UDP-3-O-(3-hydroxytetradecanoyl)-N-acetylglucosamine. (3R)-3-Hydroxytetradecanoyl-[acyl-carrier protein] + UDP-N-acetyl-alpha-D-glucosamine <=> Acyl-carrier protein + UDP-3-O-(3-hydroxytetradecanoyl)-N-acetylglucosamine (R04567, EC 2.3.1.129). Catalysed by UDP-N-acetylglucosamine acyltransferase: FX988_01441.
Step 2: UDP-3-O-(3-hydroxytetradecanoyl)-N-acetylglucosamine <=> UDP-3-O-(3-hydroxytetradecanoyl)-D-glucosamine. UDP-3-O-(3-hydroxytetradecanoyl)-N-acetylglucosamine + H2O <=> UDP-3-O-(3-hydroxytetradecanoyl)-D-glucosamine + Acetate (R04587, EC 3.5.1.108). Catalysed by UDP-3-O-[3-hydroxymyristoyl] N-acetylglucosamine deacetylase: FX988_03415.
Step 3: UDP-3-O-(3-hydroxytetradecanoyl)-D-glucosamine <=> UDP-2,3-bis(3-hydroxytetradecanoyl)glucosamine. UDP-3-O-(3-hydroxytetradecanoyl)-D-glucosamine + (3R)-3-Hydroxytetradecanoyl-[acyl-carrier protein] <=> UDP-2,3-bis(3-hydroxytetradecanoyl)glucosamine + Acyl-carrier protein (R04550, EC 2.3.1.191). Catalysed by UDP-3-O-[3-hydroxymyristoyl] glucosamine N-acyltransferase: FX988_01443.
Step 4: UDP-2,3-bis(3-hydroxytetradecanoyl)glucosamine <=> Lipid X. UDP-2,3-bis(3-hydroxytetradecanoyl)glucosamine + H2O <=> UMP + Lipid X (R04549, EC 3.6.1.54). Catalysed by UDP-2,3-diacylglucosamine hydrolase: FX988_00156.
Step 5: UDP-2,3-bis(3-hydroxytetradecanoyl)glucosamine + Lipid X <=> Lipid A disaccharide. UDP-2,3-bis(3-hydroxytetradecanoyl)glucosamine + Lipid X <=> UDP + Lipid A disaccharide (R04606, EC 2.4.1.182). Catalysed by lipid-A-disaccharide synthase: FX988_01440.
Step 6: Lipid A disaccharide <=> 2,3,2'3'-Tetrakis(3-hydroxytetradecanoyl)-D-glucosaminyl-1,6-beta-D-glucosamine 1,4'-bisphosphate. ATP + Lipid A disaccharide <=> ADP + 2,3,2'3'-Tetrakis(3-hydroxytetradecanoyl)-D-glucosaminyl-1,6-beta-D-glucosamine 1,4'-bisphosphate (R04657, EC 2.7.1.130). Catalysed by tetraacyldisaccharide 4'-kinase: FX988_00064.
Step 7: 2,3,2'3'-Tetrakis(3-hydroxytetradecanoyl)-D-glucosaminyl-1,6-beta-D-glucosamine 1,4'-bisphosphate <=> 3-Deoxy-D-manno-octulosonyl-lipid IV(A). 2,3,2'3'-Tetrakis(3-hydroxytetradecanoyl)-D-glucosaminyl-1,6-beta-D-glucosamine 1,4'-bisphosphate + CMP-3-deoxy-D-manno-octulosonate <=> 3-Deoxy-D-manno-octulosonyl-lipid IV(A) + CMP (R04658, EC 2.4.99.12). Catalysed by 3-deoxy-D-manno-octulosonic-acid transferase: FX988_02555.
Step 8: 3-Deoxy-D-manno-octulosonyl-lipid IV(A) <=> KDO2-lipid IVA. 3-Deoxy-D-manno-octulosonyl-lipid IV(A) + CMP-3-deoxy-D-manno-octulosonate <=> KDO2-lipid IVA + CMP (R05074, EC 2.4.99.13). Catalysed by 3-deoxy-D-manno-octulosonic-acid transferase: FX988_02555.
Step 9: KDO2-lipid IVA <=> Lauroyl-KDO2-lipid IV(A). Dodecanoyl-[acyl-carrier protein] + KDO2-lipid IVA <=> Lauroyl-KDO2-lipid IV(A) + Acyl-carrier protein (R05146, EC 2.3.1.241). Catalysed by Kdo2-lipid IVA lauroyltransferase/acyltransferase: FX988_03314, FX988_04165.
Step 10: Lauroyl-KDO2-lipid IV(A) <=> KDO2-lipid A. Reaction R05075. No gene is listed for this step.

Methionine biosynthesis, aspartate => homoserine => methionine (module M00017, partly present):
Step 1: L-Aspartate <=> 4-Phospho-L-aspartate. Reaction R00480 (FX988_03505, FX988_03344), as in step 1 of module M00016.
Step 2: 4-Phospho-L-aspartate <=> L-Aspartate 4-semialdehyde. Reaction R02291 (FX988_03566), as in step 2 of module M00016.
Step 3: L-Aspartate 4-semialdehyde <=> L-Homoserine. Reaction R01773 (FX988_03344), as in step 3 of module M00018. Alternatively: Reaction R01775 (FX988_03344), as in step 3 of module M00018.
Step 4: L-Homoserine <=> O-Succinyl-L-homoserine. Succinyl-CoA + L-Homoserine <=> CoA + O-Succinyl-L-homoserine (R01777, EC 2.3.1.46). Catalysed by homoserine O-acetyltransferase/O-succinyltransferase: FX988_00574; homoserine O-succinyltransferase/O-acetyltransferase: FX988_03889.
Step 5: O-Succinyl-L-homoserine <=> L-Cystathionine. Reaction R03260. No gene is listed for this step.
Step 6: From the product of step 3: L-Homoserine <=> O-Phospho-L-homoserine. Reaction R01771 (FX988_03345), as in step 4 of module M00018.
Step 7: O-Phospho-L-homoserine <=> L-Cystathionine. Reaction R13363. No gene is listed for this step.
Step 8: L-Cystathionine <=> L-Homocysteine. L-Cystathionine + H2O <=> L-Homocysteine + Ammonia + Pyruvate (R01286, EC 4.4.1.13). Catalysed by cysteine-S-conjugate beta-lyase: FX988_03289.
Step 9: L-Homocysteine <=> L-Methionine. 5-Methyltetrahydrofolate + L-Homocysteine <=> Tetrahydrofolate + L-Methionine (R00946, EC 2.1.1.13). Catalysed by 5-methyltetrahydrofolate--homocysteine methyltransferase: FX988_03891. Alternatively: 5-Methyltetrahydropteroyltri-L-glutamate + L-Homocysteine <=> Tetrahydropteroyltri-L-glutamate + L-Methionine (R04405, EC 2.1.1.14). Catalysed by 5-methyltetrahydropteroyltriglutamate--homocysteine methyltransferase: FX988_01807.

Reductive citrate cycle (Arnon-Buchanan cycle) (module M00173, partly present):
Step 1: Acetyl-CoA <=> Pyruvate. Reaction R01196 or R10866. No gene is listed for this step.
Step 2: Pyruvate <=> Phosphoenolpyruvate. ATP + Pyruvate + H2O <=> AMP + Phosphoenolpyruvate + Orthophosphate (R00199, EC 2.7.9.2). Catalysed by pyruvate, water dikinase: FX988_04277.
Step 3: Phosphoenolpyruvate <=> Oxaloacetate. Orthophosphate + Oxaloacetate <=> H2O + Phosphoenolpyruvate + CO2 (R00345, EC 4.1.1.31). Catalysed by phosphoenolpyruvate carboxylase: FX988_01972.
Step 4: Oxaloacetate <=> (S)-Malate. Reaction R00342 (FX988_02037), as in step 10 of module M00009.
Step 5: (S)-Malate <=> Fumarate. Reaction R01082 (FX988_01006, FX988_00512), as in step 9 of module M00009.
Step 6: Fumarate <=> Succinate. Reaction R02164 (FX988_00082, FX988_00083, FX988_00080, FX988_00081), as in step 8 of module M00009.
Step 7: Succinate <=> Succinyl-CoA. Reaction R00405 (FX988_00087, FX988_00086), as in step 7 of module M00009.
Step 8: Succinyl-CoA <=> 2-Oxoglutarate. Reaction R01197. No gene is listed for this step.
Step 9: 2-Oxoglutarate <=> Isocitrate. Reaction R00267 (FX988_00297), as in step 3 of module M00009.
Step 10: Isocitrate <=> cis-Aconitate. Reaction R01900 (FX988_01415, FX988_03502), as in step 2 of module M00009.
Step 11: cis-Aconitate <=> Citrate. Reaction R01325 (FX988_01415, FX988_03502), as in step 2 of module M00009.
Step 12: Citrate <=> (3S)-Citryl-CoA. Reaction R01322. No gene is listed for this step.
Step 13: (3S)-Citryl-CoA <=> Oxaloacetate + Acetyl-CoA. Reaction R00354. No gene is listed for this step.

Photorespiration (module M00532, partly present):
Step 1: D-Ribulose 1,5-bisphosphate <=> 2-Phosphoglycolate + 3-Phospho-D-glycerate. Reaction R03140. No gene is listed for this step.
Step 2: 2-Phosphoglycolate <=> Glycolate. Reaction R01334. No gene is listed for this step.
Step 3: Glycolate + Oxygen <=> Glyoxylate + Hydrogen peroxide (R00475, EC 1.1.3.15). Catalysed by glycolate dehydrogenase FAD-linked subunit: FX988_04134.
Step 4: Hydrogen peroxide => Oxygen. 2 Hydrogen peroxide <=> Oxygen + 2 H2O (R00009, EC 1.11.1.6). Catalysed by catalase: FX988_01617, FX988_02100.
Step 5: From the product of step 3: Glyoxylate + L-Glutamate <=> 2-Oxoglutarate + Glycine. Glycine + 2-Oxoglutarate <=> Glyoxylate + L-Glutamate (R00372, EC 2.6.1.44). Catalysed by alanine-glyoxylate transaminase / serine-glyoxylate transaminase / serine-pyruvate transaminase: FX988_00525, FX988_02496.
* Alternative to step 5: Glyoxylate <=> Glycine. L-Alanine + Glyoxylate <=> Pyruvate + Glycine (R00369, EC 2.6.1.44). Catalysed by alanine-glyoxylate transaminase / serine-glyoxylate transaminase / serine-pyruvate transaminase: FX988_00525, FX988_02496.
Step 6: Glycine <=> L-Serine. 5,10-Methylenetetrahydrofolate + Glycine + H2O <=> Tetrahydrofolate + L-Serine (R00945, EC 2.1.2.1). Catalysed by glycine hydroxymethyltransferase: FX988_01397.
Step 7: L-Serine + Glyoxylate <=> Hydroxypyruvate + Glycine (R00588, EC 2.6.1.45). Catalysed by alanine-glyoxylate transaminase / serine-glyoxylate transaminase / serine-pyruvate transaminase: FX988_00525, FX988_02496.
Step 8: Hydroxypyruvate <=> D-Glycerate. D-Glycerate + NAD+ <=> Hydroxypyruvate + NADH + H+ (R01388, EC 1.1.1.81). Catalysed by glyoxylate/hydroxypyruvate reductase: FX988_01243. Alternatively: D-Glycerate + NADP+ <=> Hydroxypyruvate + NADPH + H+ (R01392, EC 1.1.1.79, 1.1.1.81). Catalysed by glyoxylate/hydroxypyruvate reductase: FX988_01243.
Step 9: D-Glycerate <=> 3-Phospho-D-glycerate. ATP + D-Glycerate <=> ADP + 3-Phospho-D-glycerate (R01514, EC 2.7.1.31). Catalysed by D-glycerate 3-kinase: FX988_00411.
Step 10: From the product of step 7: Glycine <=> Ammonia. Reaction R01221 (FX988_03328, FX988_03577, FX988_03326, FX988_03327), as in step 4 of module M00621.

C5 isoprenoid biosynthesis, non-mevalonate pathway (module M00096, partly present):
Step 1: D-Glyceraldehyde 3-phosphate + Pyruvate <=> 1-Deoxy-D-xylulose 5-phosphate. Pyruvate + D-Glyceraldehyde 3-phosphate <=> 1-Deoxy-D-xylulose 5-phosphate + CO2 (R05636, EC 2.2.1.7). Catalysed by 1-deoxy-D-xylulose-5-phosphate synthase: FX988_01384.
Step 2: 1-Deoxy-D-xylulose 5-phosphate <=> 2-C-Methyl-D-erythritol 4-phosphate. 2-C-Methyl-D-erythritol 4-phosphate + NADP+ <=> 1-Deoxy-D-xylulose 5-phosphate + NADPH + H+ (R05688, EC 1.1.1.267). Catalysed by 1-deoxy-D-xylulose-5-phosphate reductoisomerase: FX988_01447.
Step 3: 2-C-Methyl-D-erythritol 4-phosphate <=> 4-(Cytidine 5'-diphospho)-2-C-methyl-D-erythritol. 2-C-Methyl-D-erythritol 4-phosphate + CTP <=> 4-(Cytidine 5'-diphospho)-2-C-methyl-D-erythritol + Diphosphate (R05633, EC 2.7.7.60). Catalysed by 2-C-methyl-D-erythritol 4-phosphate cytidylyltransferase: FX988_03053.
Step 4: 4-(Cytidine 5'-diphospho)-2-C-methyl-D-erythritol <=> 2-Phospho-4-(cytidine 5'-diphospho)-2-C-methyl-D-erythritol. 4-(Cytidine 5'-diphospho)-2-C-methyl-D-erythritol + ATP <=> 2-Phospho-4-(cytidine 5'-diphospho)-2-C-methyl-D-erythritol + ADP (R05634, EC 2.7.1.148). Catalysed by 4-diphosphocytidyl-2-C-methyl-D-erythritol kinase: FX988_00021.
Step 5: 2-Phospho-4-(cytidine 5'-diphospho)-2-C-methyl-D-erythritol <=> 2-C-Methyl-D-erythritol 2,4-cyclodiphosphate. 2-Phospho-4-(cytidine 5'-diphospho)-2-C-methyl-D-erythritol <=> 2-C-Methyl-D-erythritol 2,4-cyclodiphosphate + CMP (R05637, EC 4.6.1.12). Catalysed by 2-C-methyl-D-erythritol 2,4-cyclodiphosphate synthase: FX988_03052.
Step 6: 2-C-Methyl-D-erythritol 2,4-cyclodiphosphate <=> 1-Hydroxy-2-methyl-2-butenyl 4-diphosphate. 2-C-Methyl-D-erythritol 2,4-cyclodiphosphate + 2 Reduced ferredoxin <=> 1-Hydroxy-2-methyl-2-butenyl 4-diphosphate + H2O + 2 Oxidized ferredoxin (R08689, EC 1.17.7.1). Catalysed by (E)-4-hydroxy-3-methylbut-2-enyl-diphosphate synthase: FX988_03786. Alternatively: 1-Hydroxy-2-methyl-2-butenyl 4-diphosphate + H2O + Oxidized flavodoxin <=> 2-C-Methyl-D-erythritol 2,4-cyclodiphosphate + Reduced flavodoxin (R10859, EC 1.17.7.3). Catalysed by (E)-4-hydroxy-3-methylbut-2-enyl-diphosphate synthase: FX988_03786.
Step 7: 1-Hydroxy-2-methyl-2-butenyl 4-diphosphate <=> Isopentenyl diphosphate. 1-Hydroxy-2-methyl-2-butenyl 4-diphosphate + 2 Reduced ferredoxin + 2 H+ <=> Isopentenyl diphosphate + 2 Oxidized ferredoxin + H2O (R05884, EC 1.17.7.4). Catalysed by 4-hydroxy-3-methylbut-2-en-1-yl diphosphate reductase: FX988_03734.
Step 8: Isopentenyl diphosphate <=> Dimethylallyl diphosphate. Reaction R01123. No gene is listed for this step.

Pimeloyl-ACP biosynthesis, BioC-BioH pathway, malonyl-ACP => pimeloyl-ACP (module M00572, partly present):
Step 1: Malonyl-[acyl-carrier protein] <=> Malonyl-[acp] methyl ester. S-Adenosyl-L-methionine + Malonyl-[acyl-carrier protein] <=> S-Adenosyl-L-homocysteine + Malonyl-[acp] methyl ester (R09543, EC 2.1.1.197). Catalysed by malonyl-CoA O-methyltransferase: FX988_00032.
Step 2: Malonyl-[acp] methyl ester <=> 3-Ketoglutaryl-[acp] methyl ester. Malonyl-[acp] methyl ester + Malonyl-[acyl-carrier protein] <=> 3-Ketoglutaryl-[acp] methyl ester + CO2 + Acyl-carrier protein (R10115, EC 2.3.1.179, 2.3.1.41). Catalysed by 3-oxoacyl-[acyl-carrier-protein] synthase I: FX988_02336, FX988_03545; 3-oxoacyl-[acyl-carrier-protein] synthase II: FX988_00454, FX988_02339.
Step 3: 3-Ketoglutaryl-[acp] methyl ester <=> 3-Hydroxyglutaryl-[acp] methyl ester. 3-Ketoglutaryl-[acp] methyl ester + NADPH + H+ <=> 3-Hydroxyglutaryl-[acp] methyl ester + NADP+ (R10116, EC 1.1.1.100). Catalysed by 3-oxoacyl-[acyl-carrier protein] reductase: FX988_00118, FX988_00452, FX988_01774, FX988_01881, FX988_02338, FX988_02377, FX988_03249, FX988_03276, FX988_03842.
Step 4: 3-Hydroxyglutaryl-[acp] methyl ester <=> Enoylglutaryl-[acp] methyl ester. 3-Hydroxyglutaryl-[acp] methyl ester <=> Enoylglutaryl-[acp] methyl ester + H2O (R10117, EC 4.2.1.59). Catalysed by 3-hydroxyacyl-[acyl-carrier-protein] dehydratase: FX988_01442.
Step 5: Enoylglutaryl-[acp] methyl ester <=> Glutaryl-[acp] methyl ester. Reaction R10118. No gene is listed for this step.
Step 6: Glutaryl-[acp] methyl ester <=> 3-Ketopimeloyl-[acp] methyl ester. Glutaryl-[acp] methyl ester + Malonyl-[acyl-carrier protein] <=> 3-Ketopimeloyl-[acp] methyl ester + CO2 + Acyl-carrier protein (R10119, EC 2.3.1.179, 2.3.1.41). Catalysed by 3-oxoacyl-[acyl-carrier-protein] synthase I: FX988_02336, FX988_03545; 3-oxoacyl-[acyl-carrier-protein] synthase II: FX988_00454, FX988_02339.
Step 7: 3-Ketopimeloyl-[acp] methyl ester <=> 3-Hydroxypimeloyl-[acp] methyl ester. 3-Ketopimeloyl-[acp] methyl ester + NADPH + H+ <=> 3-Hydroxypimeloyl-[acp] methyl ester + NADP+ (R10120, EC 1.1.1.100). Catalysed by 3-oxoacyl-[acyl-carrier protein] reductase: FX988_00118, FX988_00452, FX988_01774, FX988_01881, FX988_02338, FX988_02377, FX988_03249, FX988_03276, FX988_03842.
Step 8: 3-Hydroxypimeloyl-[acp] methyl ester <=> Enoylpimeloyl-[acp] methyl ester. 3-Hydroxypimeloyl-[acp] methyl ester <=> Enoylpimeloyl-[acp] methyl ester + H2O (R10121, EC 4.2.1.59). Catalysed by 3-hydroxyacyl-[acyl-carrier-protein] dehydratase: FX988_01442.
Step 9: Enoylpimeloyl-[acp] methyl ester <=> Pimeloyl-[acyl-carrier protein] methyl ester. Reaction R10122. No gene is listed for this step.
Step 10: Pimeloyl-[acyl-carrier protein] methyl ester <=> Pimeloyl-[acyl-carrier protein]. Pimeloyl-[acyl-carrier protein] methyl ester + H2O <=> Pimeloyl-[acyl-carrier protein] + Methanol (R09725, EC 3.1.1.85). Catalysed by pimeloyl-[acyl-carrier protein] methyl ester esterase: FX988_02719.

Ubiquinone biosynthesis, prokaryotes, chorismate (+ polyprenyl-PP) => ubiquinol (module M00117, partly present):
Step 1: Chorismate <=> 4-Hydroxybenzoate. 4-Hydroxybenzoate + Pyruvate <=> Chorismate (R01302, EC 4.1.3.40). Catalysed by chorismate lyase: FX988_02546.
Step 2: 4-Hydroxybenzoate + all-trans-Polyprenyl diphosphate <=> 4-Hydroxy-3-polyprenylbenzoate. all-trans-Polyprenyl diphosphate + 4-Hydroxybenzoate <=> 4-Hydroxy-3-polyprenylbenzoate + Diphosphate (R05000, EC 2.5.1.39). Catalysed by 4-hydroxybenzoate polyprenyltransferase: FX988_02545.
Step 3: 4-Hydroxy-3-polyprenylbenzoate <=> 2-Polyprenylphenol. Reaction R04985. No gene is listed for this step.
Step 4: 2-Polyprenylphenol <=> 2-Polyprenyl-6-hydroxyphenol. 2-Polyprenylphenol + NADPH + H+ + Oxygen <=> 2-Polyprenyl-6-hydroxyphenol + NADP+ + H2O (R08768, EC 1.14.13.240). Catalysed by 2-polyprenylphenol 6-hydroxylase: FX988_03439.
Step 5: 2-Polyprenyl-6-hydroxyphenol <=> 2-Polyprenyl-6-methoxyphenol. 2-Polyprenyl-6-hydroxyphenol + S-Adenosyl-L-methionine <=> 2-Polyprenyl-6-methoxyphenol + S-Adenosyl-L-homocysteine (R08769, EC 2.1.1.222). Catalysed by 2-polyprenyl-6-hydroxyphenyl methylase / 3-demethylubiquinone-9 3-methyltransferase: FX988_00825.
Step 6: 2-Polyprenyl-6-methoxyphenol <=> 2-Methoxy-6-all-trans-polyprenyl-1,4-benzoquinol. Reaction R12658. No gene is listed for this step.
Step 7: 2-Methoxy-6-all-trans-polyprenyl-1,4-benzoquinol <=> 5-Methoxy-2-methyl-3-(all-trans-polyprenyl)benzene-1,4-diol. S-Adenosyl-L-methionine + 2-Methoxy-6-all-trans-polyprenyl-1,4-benzoquinol <=> S-Adenosyl-L-homocysteine + 5-Methoxy-2-methyl-3-(all-trans-polyprenyl)benzene-1,4-diol (R09737, EC 2.1.1.201). Catalysed by demethylmenaquinone methyltransferase / 2-methoxy-6-polyprenyl-1,4-benzoquinol methylase: FX988_02837.
Step 8: 5-Methoxy-2-methyl-3-(all-trans-polyprenyl)benzene-1,4-diol <=> 3-Demethylubiquinol. 5-Methoxy-2-methyl-3-(all-trans-polyprenyl)benzene-1,4-diol + Reduced acceptor + Oxygen <=> 3-Demethylubiquinol + Acceptor + H2O (R12067, EC 1.14.99.60). Catalysed by 3-demethoxyubiquinol 3-hydroxylase: FX988_00005.
Step 9: 3-Demethylubiquinol <=> Ubiquinol. S-Adenosyl-L-methionine + 3-Demethylubiquinol <=> S-Adenosyl-L-homocysteine + Ubiquinol (R12657, EC 2.1.1.64). Catalysed by 2-polyprenyl-6-hydroxyphenyl methylase / 3-demethylubiquinone-9 3-methyltransferase: FX988_00825.

PreQ1 biosynthesis, GTP => 7-Aminomethyl-7-deazaguanine (module M00988, partly present):
Step 1: GTP <=> Formamidopyrimidine nucleoside triphosphate. Reaction R00428 (FX988_02027, FX988_02976), as in step 1 of module M00126.
Step 2: Formamidopyrimidine nucleoside triphosphate <=> 2,5-Diaminopyrimidine nucleoside triphosphate. Reaction R05046 (FX988_02027, FX988_02976), as in step 2 of module M00126.
Step 3: 2,5-Diaminopyrimidine nucleoside triphosphate <=> 2,5-Diamino-6-(5'-triphosphoryl-3',4'-trihydroxy-2'-oxopentyl)-amino-4-oxopyrimidine. Reaction R05048 (FX988_02027, FX988_02976), as in step 3 of module M00126.
Step 4: 2,5-Diamino-6-(5'-triphosphoryl-3',4'-trihydroxy-2'-oxopentyl)-amino-4-oxopyrimidine <=> 7,8-Dihydroneopterin 3'-triphosphate. Reaction R04639 (FX988_02027, FX988_02976), as in step 4 of module M00126.
Step 5: 7,8-Dihydroneopterin 3'-triphosphate <=> 6-Carboxy-5,6,7,8-tetrahydropterin. Reaction R09959. No gene is listed for this step.
Step 6: 6-Carboxy-5,6,7,8-tetrahydropterin <=> 7-Carboxy-7-carbaguanine. 6-Carboxy-5,6,7,8-tetrahydropterin <=> 7-Carboxy-7-carbaguanine + Ammonia (R10002, EC 4.3.99.3). Catalysed by 7-carboxy-7-deazaguanine synthase: FX988_03955.
Step 7: 7-Carboxy-7-carbaguanine <=> 7-Cyano-7-carbaguanine. 2 ATP + Ammonia + 7-Carboxy-7-carbaguanine <=> 2 AMP + 2 Diphosphate + 7-Cyano-7-carbaguanine (R09978, EC 6.3.4.20). Catalysed by 7-cyano-7-deazaguanine synthase: FX988_03954.
Step 8: 7-Cyano-7-carbaguanine <=> 7-Aminomethyl-7-carbaguanine. 7-Aminomethyl-7-carbaguanine + 2 NADP+ <=> 7-Cyano-7-carbaguanine + 2 NADPH + 2 H+ (R07605, EC 1.7.1.13). Catalysed by 7-cyano-7-deazaguanine reductase: FX988_03716.

De novo pyrimidine biosynthesis, glutamine (+ PRPP) => UMP (module M00051, partly present):
Step 1: L-Glutamine <=> Carbamoyl phosphate. 2 ATP + L-Glutamine + HCO3- + H2O <=> 2 ADP + Orthophosphate + L-Glutamate + Carbamoyl phosphate (R00575, EC 6.3.5.5). Catalysed by carbamoyl-phosphate synthase large subunit: FX988_00356; carbamoyl-phosphate synthase small subunit: FX988_00355.
Step 2: Carbamoyl phosphate <=> N-Carbamoyl-L-aspartate. Carbamoyl phosphate + L-Aspartate <=> Orthophosphate + N-Carbamoyl-L-aspartate (R01397, EC 2.1.3.2). Catalysed by aspartate carbamoyltransferase catalytic subunit: FX988_02081.
Step 3: N-Carbamoyl-L-aspartate <=> (S)-Dihydroorotate. (S)-Dihydroorotate + H2O <=> N-Carbamoyl-L-aspartate (R01993, EC 3.5.2.3). Catalysed by dihydroorotase: FX988_01996.
Step 4: (S)-Dihydroorotate <=> Orotate. (S)-Dihydroorotate + Quinone <=> Orotate + Hydroquinone (R01868, EC 1.3.5.2). Catalysed by dihydroorotate dehydrogenase: FX988_00551.
Step 5: Orotate + 5-Phospho-alpha-D-ribose 1-diphosphate <=> Orotidine 5'-phosphate. Orotidine 5'-phosphate + Diphosphate <=> Orotate + 5-Phospho-alpha-D-ribose 1-diphosphate (R01870, EC 2.4.2.10). Catalysed by orotate phosphoribosyltransferase: FX988_02660.
Step 6: Orotidine 5'-phosphate <=> UMP. Orotidine 5'-phosphate <=> UMP + CO2 (R00965, EC 4.1.1.23). Catalysed by orotidine-5'-phosphate decarboxylase: FX988_00816.

Thiamine biosynthesis, prokaryotes, AIR (+ DXP/tyrosine) => TMP/TPP (module M00127, partly present):
Step 1: Sulfur-carrier protein <=> Adenylyl-[sulfur-carrier protein]. Reaction R07459. No gene is listed for this step.
Step 2: Adenylyl-[sulfur-carrier protein] <=> Thiocarboxy-[sulfur-carrier protein]. Reaction R07461. No gene is listed for this step.
Step 3: New starting compound: L-Tyrosine <=> Iminoglycine. Reaction R10246. No gene is listed for this step.
Step 4: 1-Deoxy-D-xylulose 5-phosphate + Iminoglycine + Thiocarboxy-[sulfur-carrier protein] <=> 2-[(2R,5Z)-2-Carboxy-4-methylthiazol-5(2H)-ylidene]ethyl phosphate. 1-Deoxy-D-xylulose 5-phosphate + Iminoglycine + Thiocarboxy-[sulfur-carrier protein] <=> 2-[(2R,5Z)-2-Carboxy-4-methylthiazol-5(2H)-ylidene]ethyl phosphate + Sulfur-carrier protein + 2 H2O (R10247, EC 2.8.1.10). Catalysed by thiazole synthase: FX988_00612.
Step 5: 2-[(2R,5Z)-2-Carboxy-4-methylthiazol-5(2H)-ylidene]ethyl phosphate <=> 2-(2-Carboxy-4-methylthiazol-5-yl)ethyl phosphate. Reaction R09977. No gene is listed for this step.
Step 6: New starting compound: Aminoimidazole ribotide <=> 4-Amino-2-methyl-5-(phosphooxymethyl)pyrimidine. Aminoimidazole ribotide + S-Adenosyl-L-methionine <=> 4-Amino-2-methyl-5-(phosphooxymethyl)pyrimidine + 5'-Deoxyadenosine + L-Methionine + Formate + CO (R03472, EC 4.1.99.17). Catalysed by phosphomethylpyrimidine synthase: FX988_00615.
Step 7: 4-Amino-2-methyl-5-(phosphooxymethyl)pyrimidine <=> 4-Amino-5-hydroxymethyl-2-methylpyrimidine diphosphate. ATP + 4-Amino-2-methyl-5-(phosphooxymethyl)pyrimidine <=> ADP + 4-Amino-5-hydroxymethyl-2-methylpyrimidine diphosphate (R04509, EC 2.7.4.7). Catalysed by hydroxymethylpyrimidine kinase / phosphomethylpyrimidine kinase / thiamine-phosphate diphosphorylase: FX988_00611.
Step 8: 4-Amino-5-hydroxymethyl-2-methylpyrimidine diphosphate + 2-(2-Carboxy-4-methylthiazol-5-yl)ethyl phosphate <=> Thiamin monophosphate. 4-Amino-5-hydroxymethyl-2-methylpyrimidine diphosphate + 2-(2-Carboxy-4-methylthiazol-5-yl)ethyl phosphate <=> Thiamin monophosphate + Diphosphate + CO2 (R10712, EC 2.5.1.3). Catalysed by hydroxymethylpyrimidine kinase / phosphomethylpyrimidine kinase / thiamine-phosphate diphosphorylase: FX988_00611.
Step 9: Thiamin monophosphate <=> Thiamin diphosphate. ATP + Thiamin monophosphate <=> ADP + Thiamin diphosphate (R00617, EC 2.7.4.16). Catalysed by thiamine-monophosphate kinase: FX988_01387.

Tyrosine degradation, tyrosine => homogentisate (module M00044, partly present):
Step 1: L-Tyrosine <=> 3-(4-Hydroxyphenyl)pyruvate. L-Tyrosine + 2-Oxoglutarate <=> 3-(4-Hydroxyphenyl)pyruvate + L-Glutamate (R00734, EC 2.6.1.1, 2.6.1.9). Catalysed by aspartate aminotransferase: FX988_02346; histidinol-phosphate aminotransferase: FX988_04038.
Step 2: 3-(4-Hydroxyphenyl)pyruvate <=> Homogentisate. 3-(4-Hydroxyphenyl)pyruvate + Oxygen <=> Homogentisate + CO2 (R02521, EC 1.13.11.27). Catalysed by 4-hydroxyphenylpyruvate dioxygenase: FX988_03918.
Step 3: Homogentisate <=> 4-Maleylacetoacetate. Homogentisate + Oxygen <=> 4-Maleylacetoacetate (R02519, EC 1.13.11.5). Catalysed by homogentisate 1,2-dioxygenase: FX988_01240, FX988_01799.
Step 4: 4-Maleylacetoacetate <=> 4-Fumarylacetoacetate (R03181, EC 5.2.1.2). Catalysed by maleylacetoacetate isomerase: FX988_01242, FX988_01797.
Step 5: 4-Fumarylacetoacetate <=> Acetoacetate + Fumarate. Acetoacetate + Fumarate <=> 4-Fumarylacetoacetate + H2O (R01364, EC 3.7.1.2). Catalysed by fumarylacetoacetase: FX988_01241, FX988_01597, FX988_01798.

Pantothenate biosynthesis, valine/L-aspartate => pantothenate (module M00119, partly present):
Step 1: L-Valine <=> 3-Methyl-2-oxobutanoic acid. Reaction R01214 (FX988_04034), as in step 5 of module M00019.
Step 2: 3-Methyl-2-oxobutanoic acid <=> 2-Dehydropantoate. 5,10-Methylenetetrahydrofolate + 3-Methyl-2-oxobutanoic acid + H2O <=> Tetrahydrofolate + 2-Dehydropantoate (R01226, EC 2.1.2.11). Catalysed by 3-methyl-2-oxobutanoate hydroxymethyltransferase: FX988_03003.
Step 3: 2-Dehydropantoate <=> (R)-Pantoate. (R)-Pantoate + NADP+ <=> 2-Dehydropantoate + NADPH + H+ (R02472, EC 1.1.1.169). Catalysed by 2-dehydropantoate 2-reductase: FX988_00055, FX988_01325.
Step 4: New starting compound: L-Aspartate <=> beta-Alanine. L-Aspartate <=> beta-Alanine + CO2 (R00489, EC 4.1.1.15). Catalysed by glutamate decarboxylase: FX988_03005.
Step 5: (R)-Pantoate + beta-Alanine <=> Pantothenate. ATP + (R)-Pantoate + beta-Alanine <=> AMP + Diphosphate + Pantothenate (R02473, EC 6.3.2.1). Catalysed by pantoate--beta-alanine ligase: FX988_03004.

Pyrimidine deoxyribonucleotide biosynthesis, UDP => dTTP (module M00938, partly present):
Step 1: UDP <=> dUDP. Reaction R02018 (FX988_00827, FX988_00828), as in step 7 of module M00053.
